One subsystem of Lactobacillus paracasei strain RI-210 (Tjmoutinho/Lactobacillus), a genome-scale metabolic model of Lacticaseibacillus paracasei: 45 reactions and 37 genes.
The model file names no subsystems; reactions are grouped by the subsystem or pathway that their identifiers have in BiGG, VMH, KEGG or MetaCyc, so a group may be only a fragment of its pathway.

reaction | equation | compartment | EC | gene rule | PMID
ATP:CMP phosphotransferase | ATP + CMP + H+ <=> ADP + CDP | cytosol | 2.7.4.14, 2.7.4.25 | 1597__SBML_DOTjSBML_DOT__peg_._1574 | -
2'-Deoxycytidine diphosphate:oxidized-thioredoxin 2'-oxidoreductase | CDP + trdrd => H2O + dCDP + trdox | cytosol | 1.17.4.1 | 1597__SBML_DOTjSBML_DOT__peg_._1477 and 1597__SBML_DOTjSBML_DOT__peg_._1478 and 1597__SBML_DOTjSBML_DOT__peg_._723 | -
ATP:dCDP phosphotransferase | ATP + dCDP <=> ADP + dCTP | cytosol | 2.7.4.6 | 1597__SBML_DOTjSBML_DOT__peg_._732 | -
dCTP aminohydrolase (dUMP-forming) | 2 H2O + dCTP <=> PPi + NH3 + H+ + dUMP | cytosol | 3.5.4.30 | 1597__SBML_DOTjSBML_DOT__peg_._1434 | -
ATP:deoxyuridine 5'-phosphotransferase | ATP + Deoxyuridine <=> ADP + H+ + dUMP | cytosol | 2.7.1.21 | 1597__SBML_DOTjSBML_DOT__peg_._2185 | -
ATP:dUMP phosphotransferase | ATP + H+ + dUMP <=> ADP + dUDP | cytosol | 2.7.4.4, 2.7.4.9 | 1597__SBML_DOTjSBML_DOT__peg_._261 | -
ATP:dUDP phosphotransferase | ATP + dUDP <=> ADP + dUTP | cytosol | 2.7.4.6 | 1597__SBML_DOTjSBML_DOT__peg_._732 | -
dUTP nucleotidohydrolase | H2O + dUTP => PPi + 2 H+ + dUMP | cytosol | 3.6.1.19, 3.6.1.23 | 1597__SBML_DOTjSBML_DOT__peg_._1942 or 1597__SBML_DOTjSBML_DOT__peg_._2531 | -
5,10-Methylenetetrahydrofolate:dUMP C-methyltransferase | 5-10-Methylenetetrahydrofolate + dUMP => dTMP + Dihydrofolate | cytosol | 2.1.1.45 | 1597__SBML_DOTjSBML_DOT__peg_._1565 | -
ATP:thymidine 5'-phosphotransferase | ATP + Thymidine <=> ADP + H+ + dTMP | cytosol | 2.7.1.21 | 1597__SBML_DOTjSBML_DOT__peg_._2185 | -
ATP:dTMP phosphotransferase | ATP + H+ + dTMP <=> ADP + dTDP | cytosol | 2.7.4.12, 2.7.4.13, 2.7.4.9 | 1597__SBML_DOTjSBML_DOT__peg_._3024 | -
ATP:dTDP phosphotransferase | ATP + dTDP <=> ADP + TTP | cytosol | 2.7.4.6 | 1597__SBML_DOTjSBML_DOT__peg_._732 | -
ATP:dCMP phosphotransferase | ATP + H+ + dCMP <=> ADP + dCDP | cytosol | 2.7.4.14, 2.7.4.25 | 1597__SBML_DOTjSBML_DOT__peg_._1574 | -
NADPH:oxidized-thioredoxin oxidoreductase | NADPH + H+ + trdox <=> NADP + trdrd | cytosol | 1.6.4.5, 1.8.1.9 | 1597__SBML_DOTjSBML_DOT__peg_._2489 or 1597__SBML_DOTjSBML_DOT__peg_._652 | -
2'-Deoxyuridine 5'-triphosphate:oxydized-thioredoxin 2'-oxidoreductase | CTP + trdrd => H2O + dCTP + trdox | cytosol | 1.17.4.2 | 1597__SBML_DOTjSBML_DOT__peg_._997 | -
2'-Deoxyuridine 5'-triphosphate:oxydized-thioredoxin 2'-oxidoreductase | UTP + trdrd => H2O + dUTP + trdox | cytosol | 1.17.4.2 | 1597__SBML_DOTjSBML_DOT__peg_._997 | -
2'-Deoxyuridine 5'-diphosphate:oxidized-thioredoxin 2'-oxidoreductase | UDP + trdrd => H2O + dUDP + trdox | cytosol | 1.17.4.1 | 1597__SBML_DOTjSBML_DOT__peg_._1477 and 1597__SBML_DOTjSBML_DOT__peg_._1478 and 1597__SBML_DOTjSBML_DOT__peg_._723 | -
ATP:CDP phosphotransferase | ATP + CDP <=> ADP + CTP | cytosol | 2.7.4.6 | 1597__SBML_DOTjSBML_DOT__peg_._732 | -
UTP:ammonia ligase(ADP-forming) | ATP + NH3 + UTP <=> ADP + Phosphate + CTP + 2 H+ | cytosol | 6.3.4.2 | 1597__SBML_DOTjSBML_DOT__peg_._429 or 1597__SBML_DOTjSBML_DOT__peg_._1236 | -
dCMP aminohydrolase | H2O + H+ + dCMP => NH3 + dUMP | cytosol | 3.5.4.12 | 1597__SBML_DOTjSBML_DOT__peg_._1464 | -
(S)-Dihydroorotate amidohydrolase | H2O + S-Dihydroorotate <=> H+ + N-Carbamoyl-L-aspartate | cytosol | 3.5.2.3 | 1597__SBML_DOTjSBML_DOT__peg_._1493 | -
ITP:cytidine 5'-phosphotransferase | ITP + Cytidine <=> CMP + H+ + IDP | cytosol | 2.7.1.48 | 1597__SBML_DOTjSBML_DOT__peg_._1574 | -
ITP:uridine 5'-phosphotransferase | ITP + Uridine <=> H+ + IDP + UMP | cytosol | 2.7.1.48 | 1597__SBML_DOTjSBML_DOT__peg_._301 | -
GTP:uridine 5'-phosphotransferase | GTP + Uridine <=> GDP + H+ + UMP | cytosol | 2.7.1.48 | 1597__SBML_DOTjSBML_DOT__peg_._301 | -
ATP:UMP phosphotransferase | ATP + H+ + UMP <=> ADP + UDP | cytosol | 2.7.4.14, 2.7.4.22, 2.7.4.4 | 1597__SBML_DOTjSBML_DOT__peg_._2744 or 1597__SBML_DOTjSBML_DOT__peg_._261 | -
ATP:uridine 5'-phosphotransferase | ATP + Uridine <=> ADP + H+ + UMP | cytosol | 2.7.1.48 | 1597__SBML_DOTjSBML_DOT__peg_._301 | -
GTP:cytidine 5'-phosphotransferase | GTP + Cytidine <=> GDP + CMP + H+ | cytosol | 2.7.1.-, 2.7.1.48 | 1597__SBML_DOTjSBML_DOT__peg_._301 | -
2',3'-Cyclic CMP 3'-nucleotidohydrolase | H2O + 2',3'-Cyclic CMP => H+ + 3'-CMP | cytosol | 3.1.4.16 | 1597__SBML_DOTjSBML_DOT__peg_._1592 | -
2',3'-Cyclic UMP 3'-nucleotidohydrolase | H2O + 2',3'-Cyclic UMP => H+ + 3'-UMP | cytosol | 3.1.4.16 | 1597__SBML_DOTjSBML_DOT__peg_._1592 | -
hydrogen-carbonate:L-glutamine amido-ligase (ADP-forming, carbamate-phosphorylating) | H2O + 2 ATP + L-Glutamine + H2CO3 => 2 ADP + Phosphate + L-Glutamate + 2 H+ + Carbamoylphosphate | cytosol | 6.3.5.5 | 1597__SBML_DOTjSBML_DOT__peg_._1494 and 1597__SBML_DOTjSBML_DOT__peg_._1495 | -
Carbamoyl-phosphate:L-aspartate carbamoyltransferase | L-Aspartate + Carbamoylphosphate => Phosphate + H+ + N-Carbamoyl-L-aspartate | cytosol | 2.1.3.2 | 1597__SBML_DOTjSBML_DOT__peg_._1492 | -
ATP:cytidine 5'-phosphotransferase | ATP + Cytidine <=> ADP + CMP + H+ | cytosol | 2.7.1.-, 2.7.1.213, 2.7.1.48 | 1597__SBML_DOTjSBML_DOT__peg_._301 | -
Deoxycytidine aminohydrolase | H2O + H+ + Deoxycytidine => NH3 + Deoxyuridine | cytosol | 3.5.4.14, 3.5.4.5 | 1597__SBML_DOTjSBML_DOT__peg_._1434 or 1597__SBML_DOTjSBML_DOT__peg_._271 | -
deoxyuridine:orthophosphate 2-deoxy-D-ribosyltransferase | Phosphate + Deoxyuridine <=> Uracil + deoxyribose-1-phosphate | cytosol | 2.4.2.1, 2.4.2.23, 2.4.2.3 | 1597__SBML_DOTjSBML_DOT__peg_._527 or 1597__SBML_DOTjSBML_DOT__peg_._1181 | -
uracil hydro-lyase (adding D-ribose 5-phosphate;pseudouridine-5'-phosphate-forming) | Uracil + ribose-5-phosphate => H2O + Pseudouridine 5'-phosphate | cytosol | 3.2.-.-, 4.2.1.70 | 1597__SBML_DOTjSBML_DOT__peg_._1489 and 1597__SBML_DOTjSBML_DOT__peg_._1580 and 1597__SBML_DOTjSBML_DOT__peg_._2566 | -
UMP:diphosphate phospho-alpha-D-ribosyltransferase | Uracil + PRPP => PPi + H+ + UMP | cytosol | 2.4.2.9 | 1597__SBML_DOTjSBML_DOT__peg_._1490 and 1597__SBML_DOTjSBML_DOT__peg_._2190 | -
Uridine:phosphate alpha-D-ribosyltransferase | Phosphate + Uridine <=> Uracil + Ribose 1-phosphate | cytosol | 2.4.2.2, 2.4.2.3 | 1597__SBML_DOTjSBML_DOT__peg_._1181 | -
Cytidine:orthophosphate alpha-D-ribosyltransferase | Phosphate + Cytidine <=> Cytosine + Ribose 1-phosphate | cytosol | 2.4.2.2 | 1597__SBML_DOTjSBML_DOT__peg_._1181 | -
(S)-dihydroorotate:fumarate oxidoreductase | O2 + S-Dihydroorotate => H2O2 + Orotate | cytosol | 1.3.3.1, 1.3.98.1 | 1597__SBML_DOTjSBML_DOT__peg_._365 | -
Orotidine-5'-phosphate:diphosphate phospho-alpha-D-ribosyl-transferase | PRPP + Orotate => PPi + H+ + Orotidylic acid | cytosol | 2.4.2.10 | 1597__SBML_DOTjSBML_DOT__peg_._1498 or 1597__SBML_DOTjSBML_DOT__peg_._434 | -
orotidine-5'-phosphate carboxy-lyase (UMP-forming) | H+ + Orotidylic acid => CO2 + UMP | cytosol | 4.1.1.23 | 1597__SBML_DOTjSBML_DOT__peg_._1497 | -
Cytidine aminohydrolase | H2O + H+ + Cytidine => NH3 + Uridine | cytosol | 3.5.4.5 | 1597__SBML_DOTjSBML_DOT__peg_._1434 or 1597__SBML_DOTjSBML_DOT__peg_._271 | -
ATP:UDP phosphotransferase | ATP + UDP <=> ADP + UTP | cytosol | 2.7.4.6 | 1597__SBML_DOTjSBML_DOT__peg_._732 | -
UTP:L-glutamine amido-ligase (ADP-forming) | H2O + ATP + L-Glutamine + UTP => ADP + Phosphate + L-Glutamate + CTP + 2 H+ | cytosol | 6.3.4.2 | 1597__SBML_DOTjSBML_DOT__peg_._429 or 1597__SBML_DOTjSBML_DOT__peg_._1236 | -
UTP:cytidine 5'-phosphotransferase | UTP + Cytidine <=> UDP + CMP + H+ | cytosol | 2.7.1.48 | 1597__SBML_DOTjSBML_DOT__peg_._301 | -

Genes: 1597__SBML_DOTjSBML_DOT__peg_._1574, 1597__SBML_DOTjSBML_DOT__peg_._732, 1597__SBML_DOTjSBML_DOT__peg_._997, 1597__SBML_DOTjSBML_DOT__peg_._1497, 1597__SBML_DOTjSBML_DOT__peg_._1464, 1597__SBML_DOTjSBML_DOT__peg_._1498, 1597__SBML_DOTjSBML_DOT__peg_._434, 1597__SBML_DOTjSBML_DOT__peg_._1493, 1597__SBML_DOTjSBML_DOT__peg_._301, 1597__SBML_DOTjSBML_DOT__peg_._1592, 1597__SBML_DOTjSBML_DOT__peg_._2185, 1597__SBML_DOTjSBML_DOT__peg_._1489, 1597__SBML_DOTjSBML_DOT__peg_._1580, 1597__SBML_DOTjSBML_DOT__peg_._2566, 1597__SBML_DOTjSBML_DOT__peg_._1490, 1597__SBML_DOTjSBML_DOT__peg_._2190, 1597__SBML_DOTjSBML_DOT__peg_._429, 1597__SBML_DOTjSBML_DOT__peg_._1236, 1597__SBML_DOTjSBML_DOT__peg_._1492, 1597__SBML_DOTjSBML_DOT__peg_._1494, 1597__SBML_DOTjSBML_DOT__peg_._1495, 1597__SBML_DOTjSBML_DOT__peg_._1434, 1597__SBML_DOTjSBML_DOT__peg_._1181, 1597__SBML_DOTjSBML_DOT__peg_._261, 1597__SBML_DOTjSBML_DOT__peg_._271, 1597__SBML_DOTjSBML_DOT__peg_._365, 1597__SBML_DOTjSBML_DOT__peg_._1477, 1597__SBML_DOTjSBML_DOT__peg_._1478, 1597__SBML_DOTjSBML_DOT__peg_._723, 1597__SBML_DOTjSBML_DOT__peg_._2744, 1597__SBML_DOTjSBML_DOT__peg_._527, 1597__SBML_DOTjSBML_DOT__peg_._1942, 1597__SBML_DOTjSBML_DOT__peg_._2531, 1597__SBML_DOTjSBML_DOT__peg_._3024, 1597__SBML_DOTjSBML_DOT__peg_._2489, 1597__SBML_DOTjSBML_DOT__peg_._652, 1597__SBML_DOTjSBML_DOT__peg_._1565

Subsystem: Pyrimidine metabolism